Lactobacillus fermentum strain FTDC 8312 (Tjmoutinho/Lactobacillus): Biosynthesis of unsaturated fatty acids
Organism: Limosilactobacillus fermentum
10 reactions and 1 gene.
The model file names no subsystems; reactions are grouped by the subsystem or pathway that their identifiers have in BiGG, VMH, KEGG or MetaCyc, so a group may be only a fragment of its pathway.

- H2O + alpha-Linolenoyl-CoA ⇌ CoA + 2 H+ + Linolenate in the cytosol. rxn11713 (EC 3.1.2.2), encoded by 1613_._133_._peg_._2048.
- H2O + (5Z,8Z,11Z,14Z,17Z)-Icosapentaenoyl-CoA ⇌ CoA + 2 H+ + Eicosapentaenoic acid in the cytosol. rxn11714 (EC 3.1.2.2), encoded by 1613_._133_._peg_._2048.
- H2O + Linoleoyl-CoA ⇌ CoA + 2 H+ + Linoleate in the cytosol. Linoleoyl-CoA hydrolase (EC 3.1.2.-, 3.1.2.2), encoded by 1613_._133_._peg_._2048.
- H2O + Oleoyl-CoA ⇌ CoA + 2 H+ + Oleate in the cytosol. Oleoyl-CoA hydrolase (EC 3.1.2.-, 3.1.2.2), encoded by 1613_._133_._peg_._2048.
- H2O + Arachidonyl-CoA ⇌ CoA + 2 H+ + Arachidonate in the cytosol. rxn11718 (EC 3.1.2.2), encoded by 1613_._133_._peg_._2048.
- H2O + Icosanoyl-CoA ⇌ CoA + 2 H+ + Arachidic acid in the cytosol. Icosanoyl-CoA hydrolase (EC 3.1.2.2), encoded by 1613_._133_._peg_._2048.
- H2O + (4Z,7Z,10Z,13Z,16Z,19Z)-Docosahexaenoyl-CoA ⇌ CoA + 2 H+ + Docosahexaenoic acid in the cytosol. rxn11715 (EC 3.1.2.2), encoded by 1613_._133_._peg_._2048.
- H2O + strcoa ⇌ CoA + H+ + ocdca in the cytosol. Stearoyl-CoA hydrolase (EC 3.1.2.2), encoded by 1613_._133_._peg_._2048.
- H2O + 8,11,14-Icosatrienoyl-CoA ⇌ CoA + 2 H+ + 8,11,14-Icosatrienoate in the cytosol. rxn11717 (EC 3.1.2.2), encoded by 1613_._133_._peg_._2048.
- H2O + gamma-Linolenoyl-CoA ⇌ CoA + 2 H+ + Gamolenic acid in the cytosol. rxn11716 (EC 3.1.2.2), encoded by 1613_._133_._peg_._2048.